A KEGG organism pathway
Organism: Nostoc sp. ATCC 53789 (Prokaryotes > Bacteria > Cyanobacteriota > Nostoc)
Derived from the reference map by orthology, which does not show that the pathway is active here.

## Genes
GJB62_18580: alpha-mannosidase [K01191; EC 3.2.1.24]
GJB62_04830: bile acid beta-glucosidase [K17108; EC 3.2.1.45]

The pathway described above: Other glycan degradation - Nostoc sp. ATCC 53789
KEGG pathway nost00511
Class: Metabolism > Glycan biosynthesis and metabolism
